A KEGG organism pathway
Organism: Roseovarius sp. THAF27 (Prokaryotes > Bacteria > Alphaproteobacteria > Roseovarius) (part 7 of 8)
Genes are placed on KEGG's reference pathway by orthology. The organism may not use every step.

[Further reactions]
- Dimethylallyl diphosphate <=> tRNA containing 6-isopentenyladenosine. Dimethylallyl diphosphate + tRNA adenine <=> Diphosphate + tRNA containing 6-isopentenyladenosine (R01122, EC 2.5.1.75). Catalysed by tRNA dimethylallyltransferase: miaA (FIU89_09690).
- 3-Methyl-2-oxobutanoic acid <=> [Dihydrolipoyllysine-residue (2-methylpropanoyl)transferase] S-(2-methylpropanoyl)dihydrolipoyllysine. 3-Methyl-2-oxobutanoic acid + Enzyme N6-(lipoyl)lysine <=> [Dihydrolipoyllysine-residue (2-methylpropanoyl)transferase] S-(2-methylpropanoyl)dihydrolipoyllysine + CO2 (R01701, EC 1.2.4.4). Catalysed by 2-oxoisovalerate dehydrogenase E1 component: bfmBAB1.
- 2-Oxobutanoate <=> 2-(alpha-Hydroxypropyl)thiamine diphosphate. 2-Oxobutanoate + Thiamin diphosphate <=> 2-(alpha-Hydroxypropyl)thiamine diphosphate + CO2 (R10996, EC 1.2.4.4). Catalysed by 2-oxoisovalerate dehydrogenase E1 component: bfmBAB1.
- 2-(alpha-Hydroxypropyl)thiamine diphosphate <=> Enzyme N6-(S-propyldihydrolipoyl)lysine. 2-(alpha-Hydroxypropyl)thiamine diphosphate + Enzyme N6-(lipoyl)lysine <=> Enzyme N6-(S-propyldihydrolipoyl)lysine + Thiamin diphosphate (R10997, EC 1.2.4.4). Catalysed by 2-oxoisovalerate dehydrogenase E1 component: bfmBAB1.
- (S)-3-Methyl-2-oxopentanoic acid <=> [Dihydrolipoyllysine-residue (2-methylpropanoyl)transferase] S-(2-methylbutanoyl)dihydrolipoyllysine. (S)-3-Methyl-2-oxopentanoic acid + Enzyme N6-(lipoyl)lysine <=> [Dihydrolipoyllysine-residue (2-methylpropanoyl)transferase] S-(2-methylbutanoyl)dihydrolipoyllysine + CO2 (R04225, EC 1.2.4.4). Catalysed by 2-oxoisovalerate dehydrogenase E1 component: bfmBAB1.
- D-Fructose 1-phosphate <=> Glycerone phosphate. D-Fructose 1-phosphate <=> Glycerone phosphate + D-Glyceraldehyde (R02568, EC 4.1.2.13). Catalysed by fructose-bisphosphate aldolase, class I: fda.
- D-Mannose <=> D-Mannose 6-phosphate. Protein N(pi)-phospho-L-histidine + D-Mannose <=> Protein histidine + D-Mannose 6-phosphate (R02630, EC 2.7.1.191). Catalysed by mannose PTS system EIIA component: manX (FIU89_16700).
- beta-D-Glucose <=> beta-D-Glucose 6-phosphate. ATP + beta-D-Glucose <=> ADP + beta-D-Glucose 6-phosphate (R01600, EC 2.7.1.2). Catalysed by glucokinase: glk.
- CTP <=> CMP. CTP + H2O <=> CMP + Diphosphate (R00515, EC 3.6.1.9, 3.6.1.-). Catalysed by nucleoside triphosphate diphosphatase: mazG; nucleoside triphosphate pyrophosphatase: yhdE (FIU89_15525), yceF (FIU89_20370).
- CMP <=> Cytidine. CMP + H2O <=> Cytidine + Orthophosphate (R00511, EC 3.1.3.5). Catalysed by 5'/3'-nucleotidase: surE; 5'-nucleotidase / UDP-sugar diphosphatase: yfkN2, yfkN3.
- Cytidine <=> Uridine. Cytidine + H2O <=> Uridine + Ammonia (R01878, EC 3.5.4.5). Catalysed by cytidine deaminase: cdd (FIU89_04540).
- Uracil <=> Pseudouridine 5'-phosphate. Uracil + D-Ribose 5-phosphate <=> Pseudouridine 5'-phosphate + H2O (R01055, EC 4.2.1.70). Catalysed by pseudouridylate synthase: psuG (FIU89_10120).
- CDP <=> CMP. ATP + CMP <=> ADP + CDP (R00512, EC 2.7.4.25). Catalysed by CMP/dCMP kinase: cmk (FIU89_03335).
- dCTP <=> dUTP. dCTP + H2O <=> dUTP + Ammonia (R02325, EC 3.5.4.13). Catalysed by dCTP deaminase: FIU89_10575.
- dUDP <=> dUMP. ATP + dUMP <=> ADP + dUDP (R02098, EC 2.7.4.9). Catalysed by dTMP kinase: tmk.
- D-Lysine <=> 6-Amino-2-oxohexanoate. D-Lysine + 2-Oxo acid <=> 6-Amino-2-oxohexanoate + D-Amino acid (R02851, EC 2.6.1.21). Catalysed by D-alanine transaminase: dat.
- L-Serine <=> D-Serine (R00589, EC 5.1.1.10). Catalysed by amino-acid racemase: alr.
- L-Serine <=> Dehydroalanine. L-Serine <=> Dehydroalanine + H2O (R00590, EC 4.3.1.17). Catalysed by L-serine dehydratase: tdcG.
- Chitobiose <=> N-Acetyl-D-glucosamine. Chitobiose + H2O <=> 2 N-Acetyl-D-glucosamine (R00022, EC 3.2.1.52). Catalysed by beta-N-acetylhexosaminidase: nagZ (FIU89_10595).
- Uroporphyrinogen I <=> Coproporphyrinogen I. Uroporphyrinogen I <=> Coproporphyrinogen I + 4 CO2 (R04972, EC 4.1.1.37). Catalysed by uroporphyrinogen decarboxylase: hemE.
- Protoporphyrin <=> Magnesium protoporphyrin. ATP + Protoporphyrin + Magnesium cation + H2O <=> ADP + Orthophosphate + Magnesium protoporphyrin + 2 H+ (R03877, EC 6.6.1.1). Catalysed by magnesium chelatase subunit H: cobN1 (FIU89_14110); magnesium chelatase subunit D: bchD (FIU89_14295); magnesium chelatase subunit I: bchI (FIU89_14290).
- Magnesium protoporphyrin <=> Magnesium protoporphyrin monomethyl ester. S-Adenosyl-L-methionine + Magnesium protoporphyrin <=> S-Adenosyl-L-homocysteine + Magnesium protoporphyrin monomethyl ester (R04237, EC 2.1.1.11). Catalysed by magnesium-protoporphyrin O-methyltransferase: bchM (FIU89_14125).
- Protochlorophyllide <=> Chlorophyllide. Chlorophyllide + Oxidized ferredoxin + 2 ADP + 2 Orthophosphate <=> Protochlorophyllide + Reduced ferredoxin + 2 ATP + 2 H2O (R06282, EC 1.3.7.7). Catalysed by light-independent protochlorophyllide reductase subunit L: bchL (FIU89_14115); light-independent protochlorophyllide reductase subunit N: bchN (FIU89_14100); light-independent protochlorophyllide reductase subunit B: bchB (FIU89_14105).
- Divinylprotochlorophyllide <=> Protochlorophyllide. Divinylprotochlorophyllide + NADPH + H+ <=> Protochlorophyllide + NADP+ (R06896, EC 1.3.1.75). Catalysed by divinyl chlorophyllide a 8-vinyl-reductase: azoB2 (FIU89_16900).
- Heme <=> Heme O. Heme + H2O + trans,trans-Farnesyl diphosphate <=> Heme O + Diphosphate (R07411, EC 2.5.1.141). Catalysed by heme o synthase: ctaB (FIU89_04410).
- Heme O <=> Heme A. Heme O + H2O + 2 Acceptor <=> Heme A + 2 Reduced acceptor (R07412, EC 1.17.99.9). Catalysed by heme a synthase: ctaA (FIU89_09385).
- Hydroxyproline <=> L-1-Pyrroline-3-hydroxy-5-carboxylate. Hydroxyproline + NAD+ <=> L-1-Pyrroline-3-hydroxy-5-carboxylate + NADH + H+ (R03291, EC 1.5.1.2). Catalysed by pyrroline-5-carboxylate reductase: proC.
- Hydroxyproline <=> L-1-Pyrroline-3-hydroxy-5-carboxylate. Hydroxyproline + NADP+ <=> L-1-Pyrroline-3-hydroxy-5-carboxylate + NADPH + H+ (R03293, EC 1.5.1.2). Catalysed by pyrroline-5-carboxylate reductase: proC.
- alpha-D-Ribose 1-phosphate <=> D-Ribose 5-phosphate (R01057, EC 5.4.2.2, 5.4.2.7). Catalysed by phosphopentomutase: deoB (FIU89_04550); phosphomannomutase / phosphoglucomutase: algC.
- UMP <=> UTP. UTP + H2O <=> UMP + Diphosphate (R00662, EC 3.6.1.9, 3.6.1.-). Catalysed by nucleoside triphosphate diphosphatase: mazG; nucleoside triphosphate pyrophosphatase: yhdE, yceF.
- UMP <=> Uridine. UMP + H2O <=> Uridine + Orthophosphate (R00963, EC 3.1.3.5). Catalysed by 5'/3'-nucleotidase: surE; 5'-nucleotidase / UDP-sugar diphosphatase: yfkN2, yfkN3.
- UMP <=> Uracil. UMP + Diphosphate <=> Uracil + 5-Phospho-alpha-D-ribose 1-diphosphate (R00966, EC 2.4.2.9). Catalysed by uracil phosphoribosyltransferase: upp (FIU89_04555).
- Thiamin diphosphate <=> Thiamin triphosphate. Thiamin diphosphate + ADP <=> Thiamin triphosphate + AMP (R11319, EC 2.7.4.3). Catalysed by adenylate kinase: adk1, adk2.
- Inositol 1-phosphate <=> myo-Inositol. Inositol 1-phosphate + H2O <=> myo-Inositol + Orthophosphate (R01185, EC 3.1.3.25). Catalysed by myo-inositol-1(or 4)-monophosphatase: suhB1, suhB3.
- Menaquinone <=> Menaquinol. Menaquinone + H+ + NADH <=> Menaquinol + NAD+ (R02964, EC 1.6.5.2). Catalysed by NAD(P)H dehydrogenase (quinone): kefF (FIU89_16560).
- 2-Polyprenyl-6-methoxyphenol <=> 2-Polyprenyl-6-methoxy-1,4-benzoquinone. 2-Polyprenyl-6-methoxyphenol + Oxygen <=> 2-Polyprenyl-6-methoxy-1,4-benzoquinone + H2O (R08773, EC 1.14.13.-). Catalysed by 2-octaprenyl-6-methoxyphenol hydroxylase: ubiH, ubiI.
- 2-Polyprenyl-6-methoxy-1,4-benzoquinone <=> 2-Polyprenyl-3-methyl-6-methoxy-1,4-benzoquinone. 2-Polyprenyl-6-methoxy-1,4-benzoquinone + S-Adenosyl-L-methionine <=> 2-Polyprenyl-3-methyl-6-methoxy-1,4-benzoquinone + S-Adenosyl-L-homocysteine (R08774). Catalysed by demethylmenaquinone methyltransferase / 2-methoxy-6-polyprenyl-1,4-benzoquinol methylase: ubiE3.
- Links Ubiquinol and Ubiquinone. 2 Ubiquinol + Oxygen + 4 H+ <=> 2 Ubiquinone + 2 H2O + 4 H+ (R11325, EC 7.1.1.7). Catalysed by cytochrome bd ubiquinol oxidase subunit I: appC (FIU89_01435); cytochrome bd ubiquinol oxidase subunit II: appB (FIU89_01430).
- Links Ubiquinol and Ubiquinone. 2 Ubiquinol + Oxygen + 8 H+ <=> 2 Ubiquinone + 2 H2O + 8 H+ (R11335, EC 7.1.1.3). Catalysed by cytochrome o ubiquinol oxidase subunit II: cyoA (FIU89_09560).
- meso-2,6-Diaminoheptanedioate <=> UDP-N-acetylmuramoyl-L-alanyl-gamma-D-glutamyl-meso-2,6-diaminopimelate. ATP + UDP-N-acetylmuramoyl-L-alanyl-D-glutamate + meso-2,6-Diaminoheptanedioate <=> ADP + Orthophosphate + UDP-N-acetylmuramoyl-L-alanyl-gamma-D-glutamyl-meso-2,6-diaminopimelate (R02788, EC 6.3.2.13). Catalysed by UDP-N-acetylmuramoyl-L-alanyl-D-glutamate--2,6-diaminopimelate ligase: murE (FIU89_12600).
- UDP-N-acetylmuramoyl-L-alanyl-gamma-D-glutamyl-meso-2,6-diaminopimelate <=> UDP-N-acetylmuramoyl-L-alanyl-D-glutamyl-6-carboxy-L-lysyl-D-alanyl-D-alanine. ATP + UDP-N-acetylmuramoyl-L-alanyl-gamma-D-glutamyl-meso-2,6-diaminopimelate + D-Alanyl-D-alanine <=> ADP + Orthophosphate + UDP-N-acetylmuramoyl-L-alanyl-D-glutamyl-6-carboxy-L-lysyl-D-alanyl-D-alanine (R04617, EC 6.3.2.10). Catalysed by UDP-N-acetylmuramoyl-tripeptide--D-alanyl-D-alanine ligase: murF (FIU89_12595).
- UDP-N-acetylmuramoyl-L-alanyl-D-glutamyl-6-carboxy-L-lysyl-D-alanyl-D-alanine <=> Undecaprenyl-diphospho-N-acetylmuramoyl-L-alanyl-D-glutamyl-meso-2,6-diaminopimeloyl-D-alanyl-D-alanine. UDP-N-acetylmuramoyl-L-alanyl-D-glutamyl-6-carboxy-L-lysyl-D-alanyl-D-alanine + di-trans,poly-cis-Undecaprenyl phosphate <=> UMP + Undecaprenyl-diphospho-N-acetylmuramoyl-L-alanyl-D-glutamyl-meso-2,6-diaminopimeloyl-D-alanyl-D-alanine (R05630, EC 2.7.8.13). Catalysed by phospho-N-acetylmuramoyl-pentapeptide-transferase: mraY (FIU89_12590).
- Undecaprenyl-diphospho-N-acetylmuramoyl-L-alanyl-D-glutamyl-meso-2,6-diaminopimeloyl-D-alanyl-D-alanine <=> Undecaprenyl-diphospho-N-acetylmuramoyl-(N-acetylglucosamine)-L-alanyl-D-glutamyl-meso-2,6-diaminopimeloyl-D-alanyl-D-alanine. Undecaprenyl-diphospho-N-acetylmuramoyl-L-alanyl-D-glutamyl-meso-2,6-diaminopimeloyl-D-alanyl-D-alanine + UDP-N-acetyl-alpha-D-glucosamine <=> Undecaprenyl-diphospho-N-acetylmuramoyl-(N-acetylglucosamine)-L-alanyl-D-glutamyl-meso-2,6-diaminopimeloyl-D-alanyl-D-alanine + UDP (R05032, EC 2.4.1.227). Catalysed by UDP-N-acetylglucosamine--N-acetylmuramyl-(pentapeptide) pyrophosphoryl-undecaprenol N-acetylglucosamine transferase: murG (FIU89_12550).
- UDP-glucose <=> D-Glucose 1-phosphate. UDP-glucose + H2O <=> UMP + D-Glucose 1-phosphate (R00287, EC 3.6.1.9). Catalysed by nucleoside triphosphate diphosphatase: mazG.
- Sucrose <=> D-Glucose 1-phosphate. Sucrose + Orthophosphate <=> D-Fructose + D-Glucose 1-phosphate (R00803, EC 2.4.1.7). Catalysed by sucrose phosphorylase: gtfA (FIU89_11565).
- D-Glucuronolactone <=> D-Glucarate. D-Glucuronolactone + NAD+ + 2 H2O <=> D-Glucarate + NADH + H+ (R02957, EC 1.2.1.3). Catalysed by aldehyde dehydrogenase (NAD+): aldA1, aldA2, aldA3, gbsA, ald1.
- 2,5-Dioxopentanoate <=> 2-Oxoglutarate. 2,5-Dioxopentanoate + NAD+ + H2O <=> 2-Oxoglutarate + NADH + H+ (R11768, EC 1.2.1.-). Catalysed by alpha-ketoglutaric semialdehyde dehydrogenase: aldHT2 (FIU89_15070).
- O-Succinyl-L-homoserine <=> 2-Oxobutanoate. O-Succinyl-L-homoserine + H2O <=> 2-Oxobutanoate + Succinate + Ammonia (R00999, EC 2.5.1.48). Catalysed by cystathionine gamma-synthase: metB.
- O-Succinyl-L-homoserine <=> L-Homocysteine. O-Succinyl-L-homoserine + Hydrogen sulfide <=> L-Homocysteine + Succinate (R01288, EC 2.5.1.48, 2.5.1.-). Catalysed by cystathionine gamma-synthase: metB; O-succinylhomoserine sulfhydrylase: metZ (FIU89_06815).
- Indole-3-acetaldehyde <=> Indole-3-acetate. Indole-3-acetaldehyde + NAD+ + H2O <=> Indole-3-acetate + NADH + H+ (R02678, EC 1.2.1.3). Catalysed by aldehyde dehydrogenase (NAD+): aldA1, aldA2, aldA3, gbsA, ald1.
- (Indol-3-yl)acetamide <=> Indole-3-acetate. (Indol-3-yl)acetamide + H2O <=> Indole-3-acetate + Ammonia (R03096, EC 3.5.1.4). Catalysed by amidase: aam1, nylA, amiE.
- (Indol-3-yl)acetamide <=> 3-Indoleacetonitrile. (Indol-3-yl)acetamide <=> 3-Indoleacetonitrile + H2O (R04020, EC 4.2.1.84). Catalysed by nitrile hydratase subunit beta: nthB (FIU89_02040).
- 3-Hydroxyanthranilate <=> Cinnavalininate. 2 3-Hydroxyanthranilate + 4 Oxygen <=> Cinnavalininate + 2 Superoxide + 2 Hydrogen peroxide + 2 H+ (R02670, EC 1.11.1.21, 1.11.1.6). Catalysed by catalase: katA (FIU89_11550); catalase-peroxidase: katG.
- Nicotinate D-ribonucleotide <=> Nicotinate. Nicotinate D-ribonucleotide + Diphosphate + ADP + Orthophosphate <=> Nicotinate + 5-Phospho-alpha-D-ribose 1-diphosphate + ATP + H2O + H+ (R01724, EC 6.3.4.21). Catalysed by nicotinate phosphoribosyltransferase: pncB (FIU89_00430).
- Nicotinate <=> Nicotinamide. Nicotinamide + H2O <=> Nicotinate + Ammonia (R01268, EC 3.5.1.19). Catalysed by nicotinamidase/pyrazinamidase: rutB1 (FIU89_02695).
- Nicotinate D-ribonucleotide <=> Deamino-NAD+. Deamino-NAD+ + H2O <=> AMP + Nicotinate D-ribonucleotide (R03004, EC 3.6.1.22, 3.6.1.9). Catalysed by NAD+ diphosphatase: nudC (FIU89_02140); nucleoside triphosphate diphosphatase: mazG.
- Nicotinate D-ribonucleotide <=> Nicotinate D-ribonucleoside. Nicotinate D-ribonucleotide + H2O <=> Nicotinate D-ribonucleoside + Orthophosphate (R03346, EC 3.1.3.5). Catalysed by 5'/3'-nucleotidase: surE; 5'-nucleotidase / UDP-sugar diphosphatase: yfkN2, yfkN3.
- Nicotinate D-ribonucleoside <=> Nicotinate. Nicotinate D-ribonucleoside + Orthophosphate <=> Nicotinate + alpha-D-Ribose 1-phosphate + H+ (R02295, EC 2.4.2.1). Catalysed by purine-nucleoside phosphorylase: deoD.
- NAD+ <=> NADP+. ATP + NAD+ <=> ADP + NADP+ (R00104, EC 2.7.1.23). Catalysed by NAD+ kinase: ppnK (FIU89_04525).
- NAD+ <=> NADP+. NADPH + NAD+ <=> NADP+ + NADH (R00112, EC 1.6.1.1). Catalysed by NAD(P) transhydrogenase: sthA (FIU89_00340).
- NAD+ <=> Nicotinamide. NAD+ + Histone N6-acetyl-L-lysine + H2O <=> Nicotinamide + Histone-L-lysine + O-Acetyl-ADP-ribose + H+ (R10633, EC 2.3.1.286). Catalysed by NAD-dependent protein deacetylase/lipoamidase: cobB1 (FIU89_02615).
- NAD+ <=> Nicotinamide. NAD+ + Protein N6-acetyl-L-lysine + H2O <=> Nicotinamide + Protein lysine + O-Acetyl-ADP-ribose + H+ (R10634, EC 2.3.1.286). Catalysed by NAD-dependent protein deacetylase/lipoamidase: cobB1.
- NAD+ <=> NADP+. NADPH + NAD+ + H+ <=> NADP+ + NADH + H+ (R13176, EC 7.1.1.1). Catalysed by proton-translocating NAD(P)+ transhydrogenase subunit alpha: pntA (FIU89_06245); proton-translocating NAD(P)+ transhydrogenase subunit beta: pntB (FIU89_06250).
- dGDP <=> dGTP. dGTP + Pyruvate <=> dGDP + Phosphoenolpyruvate (R01858, EC 2.7.1.40). Catalysed by pyruvate kinase: ttuE.
- dGDP <=> dGMP. ATP + dGMP <=> ADP + dGDP (R02090, EC 2.7.4.8). Catalysed by guanylate kinase: gmk.
- dCDP <=> dCMP. ATP + dCMP <=> ADP + dCDP (R01665, EC 2.7.4.25). Catalysed by CMP/dCMP kinase: cmk.
- Links Enzyme N6-(lipoyl)lysine + 4-Methyl-2-oxopentanoate and [Dihydrolipoyllysine-residue (2-methylpropanoyl)transferase] S-(3-methylbutanoyl)dihydrolipoyllysine. 4-Methyl-2-oxopentanoate + Enzyme N6-(lipoyl)lysine <=> [Dihydrolipoyllysine-residue (2-methylpropanoyl)transferase] S-(3-methylbutanoyl)dihydrolipoyllysine + CO2 (R01702, EC 1.2.4.4). Catalysed by 2-oxoisovalerate dehydrogenase E1 component: bfmBAB1.
- 2-(alpha-D-Mannosyl)-3-phosphoglycerate <=> 2-O-(alpha-D-Mannosyl)-D-glycerate. 2-(alpha-D-Mannosyl)-3-phosphoglycerate + H2O <=> 2-O-(alpha-D-Mannosyl)-D-glycerate + Orthophosphate (R05790, EC 3.1.3.70). Catalysed by mannosyl-3-phosphoglycerate phosphatase: yedP (FIU89_11555).
- L-Alanine <=> Pyruvate. L-Alanine + NAD+ + H2O <=> Pyruvate + Ammonia + NADH + H+ (R00396, EC 1.4.1.1). Catalysed by alanine dehydrogenase: ald2 (FIU89_19440).
- L-Alanine <=> D-Alanine (R00401, EC 5.1.1.1). Catalysed by alanine racemase: dadX (FIU89_11870).
- 2,3-Dihydroxytoluene <=> 2-Hydroxy-6-keto-2,4-heptadienoate. 2,3-Dihydroxytoluene + Oxygen <=> 2-Hydroxy-6-keto-2,4-heptadienoate (R04089, EC 1.13.11.2). Catalysed by catechol 2,3-dioxygenase: catE.
- Formate <=> CO2. Formate + NAD+ <=> H+ + CO2 + NADH (R00519, EC 1.17.1.9). Catalysed by formate dehydrogenase iron-sulfur subunit: hndC1 (FIU89_00060), fdhB1 (FIU89_15850); formate dehydrogenase subunit gamma: hndA (FIU89_00065), fdnI (FIU89_15845); formate dehydrogenase beta subunit: hndC2 (FIU89_14055).
- Formyl-CoA <=> Oxalyl-CoA. Oxalyl-CoA <=> Formyl-CoA + CO2 (R01908, EC 4.1.1.8). Catalysed by oxalyl-CoA decarboxylase: oxc (FIU89_03770).
- Formyl-CoA + Oxalate <=> Oxalyl-CoA + Formate. Formyl-CoA + Oxalate <=> Formate + Oxalyl-CoA (R07290, EC 2.8.3.16). Catalysed by formyl-CoA transferase: frc1 (FIU89_03775), frc3 (FIU89_14040).
- 4-Guanidinobutanamide <=> 4-Guanidinobutanoate. 4-Guanidinobutanamide + H2O <=> 4-Guanidinobutanoate + Ammonia (R03180, EC 3.5.1.4). Catalysed by amidase: aam1, nylA, amiE.
- L-Arginine <=> D-Arginine (R00567, EC 5.1.1.10). Catalysed by amino-acid racemase: alr.
- 5-Guanidino-2-oxopentanoate <=> 4-Guanidinobutanal. 5-Guanidino-2-oxopentanoate <=> 4-Guanidinobutanal + CO2 (R03178, EC 4.1.1.75). Catalysed by 5-guanidino-2-oxopentanoate decarboxylase: aruI (FIU89_06845).
- D-Arginine <=> 5-Guanidino-2-oxopentanoate. D-Arginine + 2-Oxo acid <=> 5-Guanidino-2-oxopentanoate + D-Amino acid (R02924, EC 2.6.1.21). Catalysed by D-alanine transaminase: dat.
- L-Arginine <=> 5-Guanidino-2-oxopentanoate. L-Arginine + Pyruvate <=> 5-Guanidino-2-oxopentanoate + L-Alanine (R08197, EC 2.6.1.84). Catalysed by arginine:pyruvate transaminase: aruH (FIU89_08135).
- Indole <=> L-Tryptophan. L-Serine + Indole <=> L-Tryptophan + H2O (R00674, EC 4.2.1.20). Catalysed by tryptophan synthase alpha chain: trpA; tryptophan synthase beta chain: trpB.
- Pyridoxal phosphate <=> Pyridoxamine phosphate. Pyridoxamine phosphate + H2O + Oxygen <=> Pyridoxal phosphate + Ammonia + Hydrogen peroxide (R00277, EC 1.4.3.5). Catalysed by pyridoxamine 5'-phosphate oxidase: pdxH.
- O-Phospho-L-serine <=> L-Cysteine. O-Phospho-L-serine + Hydrogen sulfide <=> L-Cysteine + Orthophosphate (R07274, EC 2.5.1.47). Catalysed by cysteine synthase: FIU89_05490, cysK1, cysK2.
- Thymine <=> Thymidine. Thymidine + Orthophosphate <=> Thymine + 2-Deoxy-D-ribose 1-phosphate (R01570, EC 2.4.2.4). Catalysed by thymidine phosphorylase: deoA (FIU89_04545).
- Thymidine <=> dTMP. ATP + Thymidine <=> ADP + dTMP (R01567, EC 2.7.1.21). Catalysed by thymidine kinase: tdk (FIU89_03275).
- dTTP <=> dTMP. dTTP + H2O <=> dTMP + Diphosphate (R11323, EC 3.6.1.9, 3.6.1.-). Catalysed by nucleoside triphosphate diphosphatase: mazG; nucleoside triphosphate pyrophosphatase: yhdE, yceF.
- Thymidine <=> dTMP. dTMP + H2O <=> Thymidine + Orthophosphate (R01569, EC 3.1.3.5, 3.1.3.89). Catalysed by 5'/3'-nucleotidase: surE; 5'-nucleotidase: FIU89_20240; 5'-nucleotidase / UDP-sugar diphosphatase: yfkN2, yfkN3.
- 3-Hydroxypimeloyl-CoA <=> 3-Oxopimeloyl-CoA. 3-Hydroxypimeloyl-CoA + NAD+ <=> 3-Oxopimeloyl-CoA + NADH + H+ (R05305, EC 1.1.1.35). Catalysed by 3-hydroxyacyl-CoA dehydrogenase / enoyl-CoA hydratase / 3-hydroxybutyryl-CoA epimerase: fadJ1, fadJ2; 3-hydroxyacyl-CoA dehydrogenase: fadB1.
- 3-Oxopimeloyl-CoA <=> Glutaryl-CoA. 3-Oxopimeloyl-CoA + CoA <=> Glutaryl-CoA + Acetyl-CoA (R05586, EC 2.3.1.16). Catalysed by acetyl-CoA acyltransferase: fadA2.
- Biotin <=> Biotinyl-5'-AMP. ATP + Biotin <=> Diphosphate + Biotinyl-5'-AMP (R01074, EC 6.3.4.15). Catalysed by BirA family transcriptional regulator, biotin operon repressor / biotin---[acetyl-CoA-carboxylase] ligase: birA (FIU89_12020).
- Biotinyl-5'-AMP <=> Holo-[carboxylase]. Biotinyl-5'-AMP + Apo-[carboxylase] <=> AMP + Holo-[carboxylase] (R05145, EC 6.3.4.15). Catalysed by BirA family transcriptional regulator, biotin operon repressor / biotin---[acetyl-CoA-carboxylase] ligase: birA.
- (S)-Allantoin <=> (R)(-)-Allantoin (R03925, EC 5.1.99.3). Catalysed by allantoin racemase: FIU89_10320.
- (S)-Ureidoglycine <=> (S)-Ureidoglycolate. (S)-Ureidoglycine + H2O <=> (S)-Ureidoglycolate + Ammonia (R05554, EC 3.5.3.26). Catalysed by (S)-ureidoglycine aminohydrolase: FIU89_10340.
- (S)-Ureidoglycolate <=> Urea. (S)-Ureidoglycolate <=> Glyoxylate + Urea (R00776, EC 4.3.2.3). Catalysed by ureidoglycolate lyase: allA (FIU89_10335).
- Urea <=> HCO3-. Urea + 2 H2O <=> HCO3- + 2 Ammonia (R13420, EC 3.5.1.5). Catalysed by urease subunit alpha: ureC1 (FIU89_13540); urease subunit beta: ureB1 (FIU89_13550); urease subunit gamma: ureA (FIU89_13560).
- HCO3- <=> CO2. HCO3- + H+ <=> CO2 + H2O (R10092, EC 4.2.1.1). Catalysed by carbonic anhydrase: cynT (FIU89_01785).
- 4a-Hydroxytetrahydrobiopterin <=> Dihydrobiopterin. 4a-Hydroxytetrahydrobiopterin <=> Dihydrobiopterin + H2O (R04734, EC 4.2.1.96). Catalysed by 4a-hydroxytetrahydrobiopterin dehydratase: phhB (FIU89_01590).
- Tetrahydrobiopterin <=> 7,8-Dihydrobiopterin. Tetrahydrobiopterin + NADP+ <=> 7,8-Dihydrobiopterin + NADPH + H+ (R11765, EC 1.5.1.3). Catalysed by dihydrofolate reductase: dhfrIII.
- L-Ornithine <=> L-Proline. L-Ornithine <=> L-Proline + Ammonia (R00671, EC 4.3.1.12). Catalysed by ornithine cyclodeaminase: rapL3 (FIU89_08840).
- 1-Hydroxy-1,2-dihydrolycopene <=> 3,4-Dihydroanhydrorhodovibrin. 1-Hydroxy-1,2-dihydrolycopene + S-Adenosyl-L-methionine <=> 3,4-Dihydroanhydrorhodovibrin + S-Adenosyl-L-homocysteine (R07527, EC 2.1.1.210). Catalysed by demethylspheroidene O-methyltransferase: crtF.
- 3,4-Dihydroanhydrorhodovibrin <=> 3',4'-Dihydrorhodovibrin. 3,4-Dihydroanhydrorhodovibrin + H2O <=> 3',4'-Dihydrorhodovibrin (R07528, EC 4.2.1.131). Catalysed by carotenoid 1,2-hydratase: crtC.
- 3',4'-Dihydrorhodovibrin <=> 3,4,3',4'-Tetrahydrospirilloxanthin. 3',4'-Dihydrorhodovibrin + S-Adenosyl-L-methionine <=> 3,4,3',4'-Tetrahydrospirilloxanthin + S-Adenosyl-L-homocysteine (R07529, EC 2.1.1.210). Catalysed by demethylspheroidene O-methyltransferase: crtF.
- Spirilloxanthin <=> 2-Ketospirilloxanthin. Spirilloxanthin + 2 Oxygen + 4 Reduced ferredoxin + 4 H+ <=> 2-Ketospirilloxanthin + 3 H2O + 4 Oxidized ferredoxin (R07525, EC 1.14.15.9). Catalysed by spheroidene monooxygenase: crtA.
- 2-Ketospirilloxanthin <=> 2,2'-Diketospirilloxanthin. 2-Ketospirilloxanthin + 2 Oxygen + 4 Reduced ferredoxin + 4 H+ <=> 2,2'-Diketospirilloxanthin + 3 H2O + 4 Oxidized ferredoxin (R07526, EC 1.14.15.9). Catalysed by spheroidene monooxygenase: crtA.
- Reduced FMN <=> Dimethylbenzimidazole. Reduced FMN + Oxygen <=> Dimethylbenzimidazole + D-Erythrose 4-phosphate + H2O (R09083, EC 1.13.11.79). Catalysed by 5,6-dimethylbenzimidazole synthase: bluB (FIU89_17280).
- S-(Hydroxymethyl)glutathione <=> S-Formylglutathione. S-(Hydroxymethyl)glutathione + NAD+ <=> S-Formylglutathione + NADH + H+ (R06983, EC 1.1.1.284). Catalysed by S-(hydroxymethyl)glutathione dehydrogenase / alcohol dehydrogenase: frmA, flhA.
- S-Formylglutathione <=> Formate. S-Formylglutathione + H2O <=> Formate + Glutathione (R00527, EC 3.1.2.12). Catalysed by S-formylglutathione hydrolase: fghA1 (FIU89_00345), fghA2 (FIU89_13730).
- Methylamine <=> N-Methyl-L-glutamate. Methylamine + L-Glutamate <=> Ammonia + N-Methyl-L-glutamate (R01586, EC 2.1.1.21). Catalysed by methylamine---glutamate N-methyltransferase subunit A: glmS (FIU89_08600), purF2 (FIU89_17910); methylamine---glutamate N-methyltransferase subunit B: FIU89_17905; methylamine---glutamate N-methyltransferase subunit C: gltB1 (FIU89_08610), gltA2 (FIU89_17900).
- N-Methyl-L-glutamate <=> Formaldehyde. N-Methyl-L-glutamate + Acceptor + H2O <=> L-Glutamate + Formaldehyde + Reduced acceptor (R00609, EC 1.5.99.5). Catalysed by methylglutamate dehydrogenase subunit A: soxB1 (FIU89_00280), soxB3 (FIU89_14595); methylglutamate dehydrogenase subunit C: gcvT1 (FIU89_00270), gcvT3 (FIU89_14585); methylglutamate dehydrogenase subunit D: FIU89_14580.
- Dimethylamine <=> Methylamine. Dimethylamine + H2O + Electron-transferring flavoprotein <=> Methylamine + Formaldehyde + Reduced electron-transferring flavoprotein (R01588, EC 1.5.8.1). Catalysed by dimethylamine/trimethylamine dehydrogenase: tmd (FIU89_18495).
- Trimethylamine <=> Dimethylamine. Trimethylamine + H2O + Electron-transferring flavoprotein <=> Dimethylamine + Formaldehyde + Reduced electron-transferring flavoprotein (R02511, EC 1.5.8.2). Catalysed by dimethylamine/trimethylamine dehydrogenase: tmd.
- Trimethylamine N-oxide <=> Dimethylamine. Trimethylamine N-oxide <=> Dimethylamine + Formaldehyde (R02512, EC 4.1.2.32). Catalysed by trimethylamine-oxide aldolase: gcvT5 (FIU89_18655).
- Trimethylamine <=> Trimethylamine N-oxide. Trimethylamine + NADPH + H+ + Oxygen <=> Trimethylamine N-oxide + NADP+ + H2O (R05623, EC 1.14.13.148). Catalysed by trimethylamine monooxygenase: hapE (FIU89_06135).
- Molybdoenzyme molybdenum cofactor <=> Guanylyl molybdenum cofactor. Molybdoenzyme molybdenum cofactor + GTP <=> Guanylyl molybdenum cofactor + Diphosphate (R11581, EC 2.7.7.77). Catalysed by molybdenum cofactor guanylyltransferase: mobA1 (FIU89_19735).
- Propanoate <=> Propanoyl-CoA. ATP + Propanoate + CoA <=> AMP + Diphosphate + Propanoyl-CoA (R00925, EC 6.2.1.1, 6.2.1.17). Catalysed by acetyl-CoA synthetase: acsA2, acsA3, acsA4; propionyl-CoA synthetase: acsA1 (FIU89_04530).
- Propanoate <=> Propanoyl phosphate. ATP + Propanoate <=> ADP + Propanoyl phosphate (R01353, EC 2.7.2.1). Catalysed by acetate kinase: ackA.
- myo-Inositol 4-phosphate <=> myo-Inositol. myo-Inositol 4-phosphate + H2O <=> myo-Inositol + Orthophosphate (R01186, EC 3.1.3.25). Catalysed by myo-inositol-1(or 4)-monophosphatase: suhB1, suhB3.
- 4-Aminobutyraldehyde <=> 4-Aminobutanoate. 4-Aminobutyraldehyde + NADP+ + H2O <=> 4-Aminobutanoate + NADPH + H+ (R01986, EC 1.2.1.3). Catalysed by aldehyde dehydrogenase (NAD+): aldA1, aldA2, aldA3, gbsA, ald1.
- 4-Aminobutyraldehyde <=> 4-Aminobutanoate. 4-Aminobutyraldehyde + NAD+ + H2O <=> 4-Aminobutanoate + NADH + H+ (R02549, EC 1.2.1.3). Catalysed by aldehyde dehydrogenase (NAD+): aldA1, aldA2, aldA3, gbsA, ald1.
- 3,4-Dihydroxymandelaldehyde <=> 3,4-Dihydroxyphenylethyleneglycol. 3,4-Dihydroxyphenylethyleneglycol + NAD+ <=> 3,4-Dihydroxymandelaldehyde + NADH + H+ (R04880, EC 1.1.1.1). Catalysed by S-(hydroxymethyl)glutathione dehydrogenase / alcohol dehydrogenase: frmA, flhA.
- N-Methylhydantoin <=> N-Carbamoylsarcosine. ATP + N-Methylhydantoin + 2 H2O <=> ADP + Orthophosphate + N-Carbamoylsarcosine (R03187, EC 3.5.2.14). Catalysed by N-methylhydantoinase A: apc1 (FIU89_05345), apc4 (FIU89_15085), apc6 (FIU89_19425); N-methylhydantoinase B: apc2 (FIU89_05350), apc5 (FIU89_19420).
- L-Glutamate 5-semialdehyde <=> L-Glutamate. L-Glutamate 5-semialdehyde + NAD+ + H2O <=> L-Glutamate + NADH + H+ (R00245, EC 1.2.1.88). Catalysed by RHH-type transcriptional regulator, proline utilization regulon repressor / proline dehydrogenase / delta 1-pyrroline-5-carboxylate dehydrogenase: putA.
- 3'-Phosphoadenylyl sulfate <=> Adenylyl sulfate. 3'-Phosphoadenylyl sulfate + H2O <=> Adenylyl sulfate + Orthophosphate (R00508, EC 3.1.3.7). Catalysed by 3'(2'), 5'-bisphosphate nucleotidase: cysQ (FIU89_20645).
- UDP-L-arabinose <=> UDP-L-arabinofuranose (R09009, EC 5.4.99.9). Catalysed by UDP-galactopyranose mutase: rfbD2.
- sn-Glycerol 3-phosphate <=> Glycerone phosphate. sn-Glycerol 3-phosphate + NAD+ <=> Glycerone phosphate + NADH + H+ (R00842, EC 1.1.1.94). Catalysed by glycerol-3-phosphate dehydrogenase (NAD(P)+): gpsA (FIU89_20825).
- sn-Glycerol 3-phosphate <=> Glycerone phosphate. sn-Glycerol 3-phosphate + NADP+ <=> Glycerone phosphate + NADPH + H+ (R00844, EC 1.1.1.94). Catalysed by glycerol-3-phosphate dehydrogenase (NAD(P)+): gpsA.
- sn-Glycerol 3-phosphate <=> Glycerol. ATP + Glycerol <=> ADP + sn-Glycerol 3-phosphate (R00847, EC 2.7.1.30). Catalysed by glycerol kinase: glpK (FIU89_14435).
- sn-Glycerol 3-phosphate <=> Glycerone phosphate. sn-Glycerol 3-phosphate + FAD <=> Glycerone phosphate + FADH2 (R00848, EC 1.1.5.3). Catalysed by glycerol-3-phosphate dehydrogenase: glpD (FIU89_14390).
- sn-Glycerol 3-phosphate <=> 1-Acyl-sn-glycerol 3-phosphate. Acyl phosphate + sn-Glycerol 3-phosphate <=> 1-Acyl-sn-glycerol 3-phosphate + Orthophosphate (R12241, EC 2.3.1.275). Catalysed by acyl phosphate:glycerol-3-phosphate acyltransferase: plsY (FIU89_02540).
- CDP-diacylglycerol <=> Phosphatidylglycerophosphate. CDP-diacylglycerol + sn-Glycerol 3-phosphate <=> CMP + Phosphatidylglycerophosphate (R01801, EC 2.7.8.5). Catalysed by CDP-diacylglycerol---glycerol-3-phosphate 3-phosphatidyltransferase: pgsA (FIU89_19485).
- Phosphatidylglycerophosphate <=> Phosphatidylglycerol. Phosphatidylglycerophosphate + H2O <=> Phosphatidylglycerol + Orthophosphate (R02029, EC 3.1.3.27). Catalysed by phosphatidylglycerophosphatase A: pgpA (FIU89_10285).
- D-Glucose 6-phosphate <=> D-Glucose. ATP + D-Glucose <=> ADP + D-Glucose 6-phosphate (R00299, EC 2.7.1.2). Catalysed by glucokinase: glk.
- D-Glucose 6-phosphate <=> D-Fructose 6-phosphate (R00771, EC 5.3.1.9). Catalysed by glucose-6-phosphate isomerase: pgi.
- D-Ornithine <=> 5-Amino-2-oxopentanoic acid. D-Ornithine + 2-Oxo acid <=> 5-Amino-2-oxopentanoic acid + D-Amino acid (R02459, EC 2.6.1.21). Catalysed by D-alanine transaminase: dat.

Name of this pathway: Metabolic pathways - Roseovarius sp. THAF27
KEGG pathway roh01100
